One subsystem of AGORA2 Escherichia coli FRIK1997, a genome-scale metabolic model of Escherichia coli FRIK1997, version 2.01: 3 reactions and 5 genes.

1. 3alpha,7alpha,24-trihydroxy-5beta-cholestanoyl-CoA oxidoreductase (NAD)
   25(S)-trihydroxycoprostanoyl-CoA + Nicotinamide adenine dinucleotide <=> 3a,7a-Dihydroxy-5b-24-oxocholestanoyl-CoA + proton + Nicotinamide adenine dinucleotide - reduced  (cytosol)
   Genes: BC48_RS26055 or BC48_RS17760

2. 11-Deoxycorticosterone ketol-isomerase
   11-deoxycorticosterone <=> 20-Hydroxy-3-oxopregn-4-en-21-al  (cytosol)
   Genes: WP_001033899.1 or BC48_RS20045

3. 20Alpha-Hydroxycholesterol, Hydrogen-Donor:Oxygen Oxidoreductase (17-Alpha-Hydroxylating), EC 1.14.99.9
   20-hydroxycholesterol + proton + Nicotinamide adenine dinucleotide phosphate - reduced + O2 => 17Alpha,20Alpha-Dihydroxycholesterol + Water + Nicotinamide adenine dinucleotide phosphate  (cytosol)
   Genes: WP_000209296.1

Genes: BC48_RS26055, BC48_RS17760, WP_001033899.1, BC48_RS20045, WP_000209296.1

Subsystem: Steroid metabolism